One subsystem of Path2Models BMID000000142212, a genome-scale metabolic model of Staphylococcus aureus subsp. aureus 11819-97: 7 reactions and 6 genes.
The model assigns no subsystems; reactions are grouped by the KEGG pathway of their KEGG reaction, so a group may be only a fragment of its pathway. Arrows are two-way because the pipeline did not curate directions.

1. Hydrogen selenide:NADP+ oxidoreductase, EC 1.8.1.2, 1.8.1.9
   2 H(+) + 3 H2O + 3 NADP(+) + hydrogen selenide ⇌ 5 H(+) + selenous acid + 3 NADPH  (intracellular)
   Genes: MS7_0814 or MS7_2390

2. Selenomethionine:tRNAMet ligase (AMP-forming), EC 6.1.1.10
   diphosphate(3-) + AMP + Sem-tRNA(Met) ⇌ L-selenomethionine + ATP + tRNA(Met)  (intracellular)
   Genes: MS7_0467

3. 5-methyltetrahydropteroyltri-L-glutamate:L-selenohomocysteine Se-methyltransferase, EC 2.1.1.13, 2.1.1.14
   5 H(+) + L-selenomethionine + tetrahydropteroyltri-L-glutamate(4-) ⇌ 5 H(+) + selenohomocysteine + 5-methyltetrahydropteroyltri-L-glutamate(4-)  (intracellular)
   Genes: MS7_0346

4. Selenocystathionine L-homocysteine-lyase (deaminating), EC 4.4.1.8
   2 H(+) + NH4(+) + pyruvate + selenohomocysteine ⇌ 2 H(+) + L-selenocystathionine + H2O  (intracellular)
   Genes: MS7_0348

5. L-selenocysteine selenide-lyase (L-alanine-forming), EC 4.4.1.16
   H(+) + L-alanine zwitterion + an oxidized electron acceptor + hydrogen selenide ⇌ AH2 + L-selenocysteine zwitterion  (intracellular)
   Genes: MS7_0871

6. Se-methyl-L-selenocysteine methaneselenol-lyase (deaminating; pyruvate-forming), EC 4.4.1.16
   H2O + Se-methyl-L-selenocysteine zwitterion ⇌ NH4(+) + pyruvate + methylselenol  (intracellular)
   Genes: MS7_0871

7. methaneselenol:NADP+ oxidoreductase, EC 1.8.1.9
   2 H2O + 2 NADP(+) + methylselenol ⇌ 2 H(+) + Methylselenic acid + 2 NADPH  (intracellular)
   Genes: MS7_0814 or MS7_2390

Genes: MS7_0814, MS7_2390, MS7_0467, MS7_0871, MS7_0348, MS7_0346

Subsystem: Selenocompound metabolism